# Cysteine and methionine metabolism - Acinetobacter baumannii AC29
KEGG pathway abw00270
Organism: Acinetobacter baumannii AC29 (Prokaryotes > Bacteria > other Gammaproteobacteria > Acinetobacter)
The steps and any description are KEGG's general ones. This genome's genes are matched to them by orthology.
Class: Metabolism > Amino acid metabolism

[Cysteine biosynthesis, serine => cysteine (module M00021, complete in this genome)]
(1) L-Serine <=> O-Acetyl-L-serine. L-Serine + Acetyl-CoA <=> O-Acetyl-L-serine + CoA (R00586, EC 2.3.1.30). Catalysed by serine O-acetyltransferase: BL01_02645, BL01_02375.
(2) O-Acetyl-L-serine + Hydrogen sulfide => L-Cysteine. O-Acetyl-L-serine + Hydrogen sulfide <=> L-Cysteine + Acetate (R00897, EC 2.5.1.47). Catalysed by cysteine synthase: BL01_15800.

[Methionine biosynthesis, aspartate => homoserine => methionine (module M00017, partly present)]
(1) L-Aspartate => 4-Phospho-L-aspartate. ATP + L-Aspartate <=> ADP + 4-Phospho-L-aspartate (R00480, EC 2.7.2.4). Catalysed by aspartate kinase: BL01_15565.
(2) 4-Phospho-L-aspartate => L-Aspartate 4-semialdehyde. L-Aspartate 4-semialdehyde + Orthophosphate + NADP+ <=> 4-Phospho-L-aspartate + NADPH + H+ (R02291, EC 1.2.1.11). Catalysed by aspartate-semialdehyde dehydrogenase: BL01_13045.
(3) L-Aspartate 4-semialdehyde <=> L-Homoserine. L-Homoserine + NAD+ <=> L-Aspartate 4-semialdehyde + NADH + H+ (R01773, EC 1.1.1.3). Catalysed by homoserine dehydrogenase: BL01_17725, BL01_08160. Alternatively: L-Homoserine + NADP+ <=> L-Aspartate 4-semialdehyde + NADPH + H+ (R01775, EC 1.1.1.3). Catalysed by homoserine dehydrogenase: BL01_17725, BL01_08160.
(4) L-Homoserine <=> O-Succinyl-L-homoserine. Succinyl-CoA + L-Homoserine <=> CoA + O-Succinyl-L-homoserine (R01777, EC 2.3.1.46). Catalysed by homoserine O-acetyltransferase/O-succinyltransferase: BL01_12820.
(5) O-Succinyl-L-homoserine => L-Cystathionine. Reaction R03260. No gene is listed for this step.
(6) From the product of step 3: L-Homoserine => O-Phospho-L-homoserine. Reaction R01771. No gene is listed for this step.
(7) O-Phospho-L-homoserine => L-Cystathionine. Reaction R13363. No gene is listed for this step.
(8) L-Cystathionine => L-Homocysteine. L-Cystathionine + H2O <=> L-Homocysteine + Ammonia + Pyruvate (R01286, EC 4.4.1.13). Catalysed by cysteine-S-conjugate beta-lyase: BL01_03785.
(9) L-Homocysteine => L-Methionine. 5-Methyltetrahydrofolate + L-Homocysteine <=> Tetrahydrofolate + L-Methionine (R00946, EC 2.1.1.13). Catalysed by 5-methyltetrahydrofolate--homocysteine methyltransferase: BL01_11570. Alternatively: 5-Methyltetrahydropteroyltri-L-glutamate + L-Homocysteine <=> Tetrahydropteroyltri-L-glutamate + L-Methionine (R04405, EC 2.1.1.14). Catalysed by 5-methyltetrahydropteroyltriglutamate--homocysteine methyltransferase: BL01_11195.

[Methionine degradation (module M00035, partly present)]
(1) L-Methionine => S-Adenosyl-L-methionine. Orthophosphate + Diphosphate + S-Adenosyl-L-methionine <=> ATP + L-Methionine + H2O (R00177, EC 2.5.1.6). Catalysed by S-adenosylmethionine synthetase: BL01_18235.
(2) S-Adenosyl-L-methionine => S-Adenosyl-L-homocysteine. S-Adenosyl-L-methionine + DNA cytosine <=> S-Adenosyl-L-homocysteine + 5-Methylcytosine in DNA (R04858, EC 2.1.1.37). Catalysed by DNA (cytosine-5)-methyltransferase 1: BL01_12030.
(3) S-Adenosyl-L-homocysteine => L-Homocysteine. S-Adenosyl-L-homocysteine + H2O <=> Adenosine + L-Homocysteine (R00192, EC 3.13.2.1). Catalysed by adenosylhomocysteinase: BL01_08865.
(4) L-Serine + L-Homocysteine => L-Cystathionine. Reaction R01290. No gene is listed for this step.

[Further reactions]
5'-Methylthioadenosine => 5-Methylthio-D-ribose. 5'-Methylthioadenosine + H2O <=> Adenine + 5-Methylthio-D-ribose (R01401, EC 3.2.2.9). Catalysed by adenosylhomocysteine nucleosidase: BL01_01600, BL01_07610.
5'-Methylthioadenosine => S-Methyl-5-thio-D-ribose 1-phosphate. 5'-Methylthioadenosine + Orthophosphate <=> Adenine + S-Methyl-5-thio-D-ribose 1-phosphate (R01402, EC 2.4.2.28). Catalysed by purine-nucleoside/S-methyl-5'-thioadenosine phosphorylase / adenosine deaminase: BL01_07905.
4-Methylthio-2-oxobutanoic acid => L-Methionine. 4-Methylthio-2-oxobutanoic acid + L-Glutamate <=> L-Methionine + 2-Oxoglutarate (R07396, EC 2.6.1.57). Catalysed by aromatic-amino-acid transaminase: BL01_01345.
S-Adenosyl-L-homocysteine => S-Ribosyl-L-homocysteine. S-Adenosyl-L-homocysteine + H2O <=> S-Ribosyl-L-homocysteine + Adenine (R00194, EC 3.2.2.9). Catalysed by adenosylhomocysteine nucleosidase: BL01_01600, BL01_07610.
Methanethiol => L-Methionine. O-Acetyl-L-homoserine + Methanethiol <=> L-Methionine + Acetate (R00651, EC 2.5.1.49). Catalysed by O-acetylhomoserine (thiol)-lyase: BL01_09995.
S-Adenosyl-L-methionine => N-Acyl-L-homoserine lactone + 5'-Methylthioadenosine. Acyl-[acyl-carrier protein] + S-Adenosyl-L-methionine <=> Acyl-carrier protein + 5'-Methylthioadenosine + N-Acyl-L-homoserine lactone (R08940, EC 2.3.1.184). Catalysed by acyl homoserine lactone synthase: BL01_01170.
L-Homoserine => O-Acetyl-L-homoserine. Acetyl-CoA + L-Homoserine <=> CoA + O-Acetyl-L-homoserine (R01776, EC 2.3.1.31). Catalysed by homoserine O-acetyltransferase/O-succinyltransferase: BL01_12820.
O-Acetyl-L-homoserine => L-Homocysteine. O-Acetyl-L-homoserine + Hydrogen sulfide <=> L-Homocysteine + Acetate (R01287, EC 2.5.1.49). Catalysed by O-acetylhomoserine (thiol)-lyase: BL01_09995.
O-Acetyl-L-homoserine => L-Homocysteine. O-Acetyl-L-homoserine + Thiosulfate + Thioredoxin + H+ <=> L-Homocysteine + Sulfite + Thioredoxin disulfide + Acetate (R02026). Catalysed by O-acetylhomoserine (thiol)-lyase: BL01_09995.
2-Oxobutanoate <=> (S)-2-Aminobutanoate. (S)-2-Aminobutanoate + 2-Oxoglutarate <=> 2-Oxobutanoate + L-Glutamate (R10991, EC 2.6.1.42). Catalysed by branched-chain amino acid aminotransferase: BL01_10840.
(S)-2-Aminobutanoate => gamma-L-Glutamyl-L-2-aminobutyrate. ATP + L-Glutamate + (S)-2-Aminobutanoate <=> ADP + Orthophosphate + gamma-L-Glutamyl-L-2-aminobutyrate (R10993, EC 6.3.2.2). Catalysed by glutamate---cysteine ligase: BL01_07075.
gamma-L-Glutamyl-L-2-aminobutyrate => Ophthalmate. ATP + gamma-L-Glutamyl-L-2-aminobutyrate + Glycine <=> ADP + Orthophosphate + Ophthalmate (R10994, EC 6.3.2.3). Catalysed by glutathione synthase: BL01_07225.
O-Succinyl-L-homoserine => L-Homocysteine. O-Succinyl-L-homoserine + Hydrogen sulfide <=> L-Homocysteine + Succinate (R01288, EC 2.5.1.-). Catalysed by O-succinylhomoserine sulfhydrylase: BL01_08310.
L-Cysteine <=> Pyruvate. L-Cysteine + H2O <=> Hydrogen sulfide + Pyruvate + Ammonia (R00782, EC 4.4.1.13). Catalysed by cysteine-S-conjugate beta-lyase: BL01_03785.
3-Sulfino-L-alanine <=> L-Alanine + Sulfur dioxide (R00863, EC 4.1.1.12). Catalysed by aspartate 4-decarboxylase: BL01_18405.
3-Sulfino-L-alanine => 3-Sulfinylpyruvate. 3-Sulfino-L-alanine + 2-Oxoglutarate <=> 3-Sulfinylpyruvate + L-Glutamate (R02619, EC 2.6.1.1). Catalysed by aspartate aminotransferase: BL01_06270.
Mercaptopyruvate => Pyruvate. Mercaptopyruvate + Thioredoxin <=> Hydrogen sulfide + Pyruvate + Thioredoxin disulfide (R03105, EC 2.8.1.2). Catalysed by thiosulfate/3-mercaptopyruvate sulfurtransferase: BL01_07000.
L-Cysteine <=> Mercaptopyruvate. L-Cysteine + 2-Oxoglutarate <=> Mercaptopyruvate + Glutamate (R00896, EC 2.6.1.1). Catalysed by aspartate aminotransferase: BL01_06270.
L-Cysteate <=> 3-Sulfopyruvate. L-Cysteate + 2-Oxoglutarate <=> 3-Sulfopyruvate + L-Glutamate (R02433, EC 2.6.1.1). Catalysed by aspartate aminotransferase: BL01_06270.
L-Cystine => Thiocysteine. L-Cystine + H2O <=> Pyruvate + Ammonia + Thiocysteine (R02408, EC 4.4.1.13). Catalysed by cysteine-S-conjugate beta-lyase: BL01_03785.
L-Serine => Dehydroalanine. L-Serine <=> Dehydroalanine + H2O (R00590, EC 4.3.1.17). Catalysed by L-serine dehydratase: BL01_18060.
O-Phospho-L-serine <=> 3-Phosphonooxypyruvate. O-Phospho-L-serine + 2-Oxoglutarate <=> 3-Phosphonooxypyruvate + L-Glutamate (R04173, EC 2.6.1.52). Catalysed by phosphoserine aminotransferase: BL01_05905.
3-Phosphonooxypyruvate <=> 3-Phospho-D-glycerate. 3-Phospho-D-glycerate + NAD+ <=> 3-Phosphonooxypyruvate + NADH + H+ (R01513, EC 1.1.1.95). Catalysed by D-3-phosphoglycerate dehydrogenase / 2-oxoglutarate reductase: BL01_10380, BL01_16350.
O-Phospho-L-serine => L-Cysteine. O-Phospho-L-serine + Hydrogen sulfide <=> L-Cysteine + Orthophosphate (R07274, EC 2.5.1.47). Catalysed by cysteine synthase: BL01_15800.
1-Aminocyclopropane-1-carboxylate => 2-Oxobutanoate. 1-Aminocyclopropane-1-carboxylate + H2O <=> 2-Oxobutanoate + Ammonia (R00997, EC 3.5.99.7). Catalysed by 1-aminocyclopropane-1-carboxylate deaminase: BL01_07565.
O-Acetyl-L-serine => S-Sulfo-L-cysteine. O-Acetyl-L-serine + Thiosulfate <=> S-Sulfo-L-cysteine + Acetate (R03132, EC 2.5.1.144). Catalysed by S-sulfo-L-cysteine synthase (O-acetyl-L-serine-dependent): BL01_16675.
(2R)-3-Sulfolactate <=> 3-Sulfopyruvate. (2R)-3-Sulfolactate + NAD+ <=> 3-Sulfopyruvate + NADH + H+ (R07136, EC 1.1.1.37). Catalysed by malate dehydrogenase: BL01_17455.

[Modules complete in this genome]
Cysteine biosynthesis, serine => cysteine (M00021)
